One subsystem of 45067.5 (emmamglass/PATHGENN), a genome-scale metabolic model of Legionella lansingensis: 3 reactions and 2 genes.
The model file names no subsystems; reactions are grouped by the subsystem or pathway that their identifiers have in BiGG, VMH, KEGG or MetaCyc, so a group may be only a fragment of its pathway.
The model names genes by KEGG entries, such as mmed:Mame_04461. These are probably homologs, not this organism's own genes.

1. (S,S)-Butane-2,3-diol:NAD+ oxidoreductase, EC 1.1.1.76
   (S,S)-2,3-Butanediol + NAD <=> NADH + H+ + ACTN  (cytosol)
   Genes: mmed:Mame_04461

2. Acetoin:NAD+ oxidoreductase, EC 1.1.1.-, 1.1.1.304, 1.1.1.5
   ACTN + NAD <=> DTYL + NADH + H+  (cytosol)
   Genes: mmed:Mame_04461

3. Acetoacetate:CoA ligase (AMP-forming), EC 6.2.1.16
   ATP + CoA + Acetoacetate => PPi + AMP + H+ + Acetoacetyl-CoA  (cytosol)
   Genes: llg:44548918_02062

Genes: mmed:Mame_04461, llg:44548918_02062

Subsystem: Butanoate metabolism